One subsystem of iPB890 (Fxe/biomodels), a genome-scale metabolic model of an organism or community that the file does not name: 5 reactions and 4 genes.

reaction | equation | compartment | EC | gene rule | PMID
ribonucleoside-triphosphate reductase (ATP) | Reduced thioredoxin + ATP → dATP + H2O + Oxidized thioredoxin | cytoplasm | 3.2.1.28 | PST3509 | -
Maltose alpha-D-glucosylmutase | Maltose → alpha,alpha-Trehalose | cytoplasm | 5.4.99.16 | PST2153 | -
beta-D-Glucoside glucohydrolase | Cellobiose + H2O → 2 beta-D-Glucose | cytoplasm | 3.2.1.21 | PST2726 | -
ATP:alpha-D-glucose-1-phosphate adenyltransferase | D-Glucose 1-phosphate + H+ + ATP → Pyrophosphate + ADPglucose | cytoplasm | - | - | -
glycogen synthase (ADPGlc) | ADPglucose → ADP + Glycogen + H+ | cytoplasm | 2.4.1.21 | PST2137 | -

Genes: PST3509, PST2137, PST2153, PST2726

Subsystem: Starch and sucrose metabolism